One subsystem of AGORA2 Streptococcus mutans SA41, a genome-scale metabolic model of Streptococcus mutans SA41, version 2.01: 21 reactions and 23 genes.

1. acetylglutamate kinase, EC 2.7.2.8
   N-acetyl-L-glutamate(2-) + ATP => N-acetyl-L-gamma-glutamyl phosphate(3-) + ADP  (cytosol)
   Genes: 857103.3.1003_19_1.peg

2. acetylornithine transaminase, EC 2.6.1.11
   N(2)-acetyl-L-ornithine + 2-Oxoglutarate <=> 2-acetamido-5-oxopentanoate + L-glutamate  (cytosol)
   Genes: 857103.3.1002_7.peg

3. glutamate 5-kinase, EC 2.7.2.11
   ATP + L-glutamate => ADP + L-Glutamate 5-phosphate  (cytosol)
   Genes: 857103.3.817.peg

4. Glutamate-5-semialdehyde dehydrogenase, reversible, EC 1.2.1.41
   L-Glutamate 5-phosphate + H+ + NADPH <=> L-Glutamate 5-semialdehyde + NADP+ + phosphate  (cytosol)
   Genes: 857103.3.818.peg

5. Adenosylmethionine Decarboxylase, EC 4.1.1.50
   S-Adenosyl-L-methionine + H+ => S-Adenosylmethioninamine + CO2  (cytosol)

6. Agmantine deiminase, EC 3.5.3.12
   agmatinium(2+) + H2O => N-Carbamoylputrescine + Ammonium  (cytosol)
   Genes: WP_002267003.1 or SMU104_RS05545

7. amidase, EC 3.5.1.4
   4-Guanidinobutanamide + H2O => 4-Guanidinobutanoate + Ammonium  (cytosol)
   Genes: SMU104_RS06530

8. L-Arginine:glycine amidinotransferase
   4-Aminobutanoate + L-arginine <=> 4-Guanidinobutanoate + Ornithine  (cytosol)
   Genes: SMU104_RS05200

9. amidase, EC 3.5.1.4
   H2O + 2-Phenylacetamide => Ammonium + phenylacetate  (cytosol)
   Genes: SMU104_RS06530

10. amidase, EC 3.5.1.4
   Acetamide + H2O => Acetate + Ammonium  (cytosol)
   Genes: SMU104_RS06530

11. amidase, EC 3.5.1.4
   Acrylamide + H2O => acrylate + Ammonium  (cytosol)
   Genes: SMU104_RS06530

12. Carbamate kinase, EC 2.7.2.2
   ATP + CO2 + Ammonium <=> ADP + Carbamoyl phosphate + 2 H+  (cytosol)
   Genes: SMU104_RS05540 or arcC

13. N-acetylornithine carbamoyltransferase, EC 2.1.3.9
   N(2)-acetyl-L-ornithine + Carbamoyl phosphate => N-Acetyl-L-citrulline + phosphate  (cytosol)
   Genes: SMU104_RS08585 or WP_002266699.1

14. L-Erythro-4-Hydroxyglutamate:2-Oxoglutarate Aminotransferase, EC 2.6.1.1
   2-Oxoglutarate + erythro-4-hydroxy-L-glutamate(1-) => 4-hydroxy-2-oxoglutarate(2-) + L-glutamate  (cytosol)
   Genes: SMU104_RS03270 or SMU104_RS04620 or SMU104_RS03325 or WP_002267262.1

15. gamma-glutamyl-gamma aminobutyric acid dehydrogenase, EC 1.2.1.-
   gamma-glutamyl-gamma-butyraldehyde + H2O + NADP+ <=> gamma-glutamyl-gamma aminobutyric acid + 2 H+ + NADPH  (cytosol)
   Genes: SMU104_RS00465 or I6L88_RS04405

16. Gamma-glutamyl-gamma aminobutyric acid dehydrogenase, NAD, EC 1.2.1.-
   gamma-glutamyl-gamma-butyraldehyde + H2O + NAD+ <=> gamma-glutamyl-gamma aminobutyric acid + 2 H+ + NADH  (cytosol)
   Genes: SMU104_RS00465 or I6L88_RS04405

17. methylthioadenosine nucleosidase, EC 3.2.2.16
   5-Methylthioadenosine + H2O => 5-Methylthio-D-ribose + Adenine  (cytosol)
   Genes: SMU104_RS09335 and SMU104_RS09335

18. L-ProlineNADP+ 5-oxidoreductase, EC 1.5.1.2
   NADP+ + L-proline <=> 1-Pyrroline-5-carboxylate + 2 H+ + NADPH  (cytosol)
   Genes: WP_002263447.1 or SMU104_RS00360

19. L-ProlineNAD+ 5-Oxidoreductase, EC 1.5.1.2, 1.5.99.8
   NAD+ + L-proline => 1-Pyrroline-5-carboxylate + 2 H+ + NADH  (cytosol)
   Genes: SMU104_RS00360 or WP_002263447.1

20. Spermidine:putrescine 4-aminobutyltransferase
   Putrescine + Spermidine <=> trimethylenediaminium + Homospermidine  (cytosol)
   Genes: WP_002265957.1 or SMU104_RS07300

21. Putrescine:putrescine 4-aminobutyltransferase (ammonia-forming)
   2 Putrescine <=> Homospermidine + Ammonium  (cytosol)
   Genes: WP_002265957.1 or SMU104_RS07300

Subsystem: Arginine and proline metabolism